One subsystem of Path2Models BMID000000141845, a genome-scale metabolic model of Chloracidobacterium thermophilum (strain B): 20 reactions and 22 genes.
The model assigns no subsystems; reactions are grouped by the KEGG pathway of their KEGG reaction, so a group may be only a fragment of its pathway. Arrows are two-way because the pipeline did not curate directions.

1. Phenylpyruvate:oxygen oxidoreductase (hydroxylating,decarboxylating), EC 1.13.11.27
   CO(2) + (2-hydroxyphenyl)acetate ⇌ keto-phenylpyruvate + dioxygen  (intracellular)
   Genes: Cabther_A2050 or MetaCyc_GHDQ_2050_MONOMER

2. L-Phenylalanine,tetrahydrobiopterin:oxygen oxidoreductase (4-hydroxylating), EC 1.14.16.1
   5,6,7,8-tetrahydrobiopterin + dioxygen + L-phenylalanine ⇌ H2O + D-erythro-7,8-dihydrobiopterin + L-tyrosine zwitterion  (intracellular)
   Genes: Cabther_A0770

3. L-Phenylalanine:oxygen oxidoreductase (deaminating), EC 1.4.3.2
   H2O + dioxygen + L-phenylalanine ⇌ NH4(+) + keto-phenylpyruvate + hydrogen peroxide  (intracellular)
   Genes: Cabther_A0631 or Cabther_A2136 or Cabther_A2164

4. L-phenylalanine:NAD+ oxidoreductase (deaminating), EC 1.4.1.20, 1.4.1.9
   H2O + NAD(+) + L-phenylalanine ⇌ H(+) + NADH(2-) + NH4(+) + keto-phenylpyruvate  (intracellular)
   Genes: Cabther_A0631 or Cabther_A2136 or Cabther_A2164

5. Phenylacetaldehyde:NAD+ oxidoreductase, EC 1.2.1.39, 1.2.1.5
   H2O + phenylacetaldehyde + NAD(+) ⇌ 2 H(+) + NADH(2-) + phenylacetate  (intracellular)
   Genes: Cabther_B0098

6. (S)-3-hydroxyacyl-CoA:NAD+ oxidoreductase, EC 1.1.1.157, 1.1.1.35
   H(+) + NADH(2-) + 3-oxoadipyl-CoA(5-) ⇌ 3-hydroxyadipyl-CoA + NAD(+)  (intracellular)
   Genes: Cabther_A0286 or Cabther_B0060 or Cabther_B0570 or MetaCyc_GHDQ_2333_MONOMER or MetaCyc_GHDQ_286_MONOMER or MetaCyc_GHDQ_1474_MONOMER

7. (3S)-3-hydroxyacyl-CoA hydro-lyase, EC 4.2.1.17
   H2O + 2,3-didehydroadipoyl-CoA ⇌ 3-hydroxyadipyl-CoA  (intracellular)
   Genes: Cabther_A1341 or Cabther_B0570

8. acetaldehyde:NAD+ oxidoreductase (CoA-acetylating), EC 1.2.1.10
   H(+) + NADH(2-) + acetyl-CoA(4-) ⇌ CoA + acetaldehyde + NAD(+)  (intracellular)
   Genes: MetaCyc_GHDQ_2371_MONOMER

9. Phenylethylalcohol:NAD+ oxidoreductase, EC 1.1.1.1, 1.1.1.90
   H(+) + NADH(2-) + phenylacetaldehyde ⇌ 2-phenylethanol + NAD(+)  (intracellular)
   Genes: MetaCyc_GHDQ_2808_MONOMER

10. Aldehyde:NADP+ oxidoreductase, EC 1.2.1.39, 1.2.1.5
   H2O + phenylacetaldehyde + NADP(+) ⇌ H(+) + H(+) + phenylacetate + NADPH  (intracellular)
   Genes: Cabther_B0098

11. Phenylacetate:CoA ligase, EC 6.2.1.-, 6.2.1.30
   diphosphate(3-) + AMP + phenylacetyl-CoA(4-) ⇌ CoA + ATP + phenylacetate  (intracellular)

12. L-Phenylalanine:2-oxoglutarate aminotransferase, EC 2.6.1.1, 2.6.1.24, 2.6.1.42, 2.6.1.5, 2.6.1.57, 2.6.1.58, 2.6.1.60, 2.6.1.7, 2.6.1.9
   2-oxoglutarate + L-phenylalanine ⇌ keto-phenylpyruvate + L-glutamate  (intracellular)
   Genes: Cabther_A0631 or Cabther_A2136 or Cabther_A2164 or MetaCyc_GHDQ_785_MONOMER or MetaCyc_GHDQ_2136_MONOMER

13. L-phenylalanine:pyruvate aminotransferase, EC 2.6.1.58
   pyruvate + L-phenylalanine ⇌ keto-phenylpyruvate + L-alanine zwitterion  (intracellular)
   Genes: Cabther_A0631 or Cabther_A2136 or Cabther_A2164

14. phenylacetyl-CoA:oxygen oxidoreductase (1,2-epoxidizing), EC 1.14.13.149
   H2O + 2-(1,2-epoxy-1,2-dihydrophenyl)acetyl-CoA + NADP(+) ⇌ H(+) + dioxygen + phenylacetyl-CoA(4-) + NADPH  (intracellular)

15. 2-(1,2-epoxy-1,2-dihydrophenyl)acetyl-CoA isomerase, EC 5.3.3.18
   oxepin-CoA ⇌ 2-(1,2-epoxy-1,2-dihydrophenyl)acetyl-CoA  (intracellular)
   Genes: Cabther_B0102 or MetaCyc_GHDQ_2375_MONOMER

16. Succinyl-CoA:acetyl-CoA C-acyltransferase, EC 2.3.1.-, 2.3.1.16, 2.3.1.174
   CoA + 3-oxoadipyl-CoA(5-) ⇌ acetyl-CoA(4-) + succinyl-CoA(5-)  (intracellular)
   Genes: Cabther_A1476

17. R09839
   CoA + 3-oxo-5,6-dehydrosuberyl-CoA ⇌ acetyl-CoA(4-) + 2,3-didehydroadipoyl-CoA  (intracellular)
   Genes: Cabther_B0102

18. R02601, EC 4.2.1.-, 4.2.1.80
   H2O + 2-Hydroxy-2,4-pentadienoate ⇌ 4-hydroxy-2-oxopentanoate  (intracellular)
   Genes: MetaCyc_GHDQ_142_MONOMER

19. 2-oxepin-2(3H)-ylideneacetyl-CoA hydrolyase, EC 3.7.1.16
   H2O + oxepin-CoA ⇌ 3-oxo-5,6-dehydrosuberyl-CoA semialdehyde  (intracellular)

20. 3-oxo-5,6-dehydrosuberyl-CoA semialdehyde:NADP+ oxidoreductase, EC 1.17.1.7
   H2O + 3-oxo-5,6-dehydrosuberyl-CoA semialdehyde + NADP(+) ⇌ 2 H(+) + 3-oxo-5,6-dehydrosuberyl-CoA + NADPH  (intracellular)

Subsystem: Phenylalanine metabolism